One subsystem of AGORA2 Haemophilus haemolyticus M21127, a genome-scale metabolic model of Haemophilus haemolyticus M21127, version 2.01: 102 reactions and 8 genes.
Reactions are grouped by the subsystem they have in other AGORA2 strains.

- H+ + NADH + trans-Dec-2-enoyl-[acyl-carrier protein] => Decanoyl-ACP (n-C10:0ACP) + NAD+ in the cytoplasm. enoyl-[acyl-carrier-protein] reductase (NADH) (n-C10:0) (EC 1.3.1.9), encoded by GGA_RS00960.
- Decanoyl-ACP (n-C10:0ACP) + H+ + Malonyl-[acyl-carrier protein] => 3-Oxododecanoyl-[acyl-carrier protein] + acyl carrier protein + CO2 in the cytoplasm. 3-oxoacyl-[acyl-carrier-protein] synthase (n-C12:0) (EC 2.3.1.41), encoded by (GGA_RS07865 and unknown gene) or GGA_RS07235.
- 3-Oxododecanoyl-[acyl-carrier protein] + H+ + NADPH <=> (R)-3-Hydroxydodecanoyl-[acyl-carrier protein] + NADP+ in the cytoplasm. 3-oxoacyl-[acyl-carrier-protein] reductase (n-C12:0) (EC 1.1.1.100), encoded by GGA_RS07875.
- acyl carrier protein + CO2 + H2O + Myristoyl-ACP (n-C14:0ACP) + 2 NADP+ => Dodecanoyl-ACP (n-C12:0ACP) + 3 H+ + Malonyl-[acyl-carrier protein] + 2 NADPH in the cytoplasm. Fatty-acyl-ACP synthase (n-C14:0ACP), reversed, no gene assigned.
- Dodecanoyl-ACP (n-C12:0ACP) + H+ + Malonyl-[acyl-carrier protein] => 3-Oxotetradecanoyl-[acyl-carrier protein] + acyl carrier protein + CO2 in the cytoplasm. 3-oxoacyl-[acyl-carrier-protein] synthase (n-C14:0) (EC 2.3.1.41), encoded by (unknown gene and GGA_RS07865) or GGA_RS07235.
- 3-Oxotetradecanoyl-[acyl-carrier protein] + H+ + NADPH <=> (R)-3-Hydroxytetradecanoyl-[acyl-carrier protein] + NADP+ in the cytoplasm. 3-oxoacyl-[acyl-carrier-protein] reductase (n-C14:0) (EC 1.1.1.100), encoded by GGA_RS07875.
- H+ + Malonyl-[acyl-carrier protein] + Octanoyl-ACP (n-C8:0ACP) => 3-Oxodecanoyl-[acyl-carrier protein] + acyl carrier protein + CO2 in the cytoplasm. 3-oxoacyl-[acyl-carrier-protein] synthase (n-C10:0) (EC 2.3.1.41), encoded by (unknown gene and GGA_RS07865) or GGA_RS07235.
- 3-Oxodecanoyl-[acyl-carrier protein] + H+ + NADPH <=> (R)-3-Hydroxydecanoyl-[acyl-carrier protein] + NADP+ in the cytoplasm. 3-oxoacyl-[acyl-carrier-protein] reductase (n-C10:0) (EC 1.1.1.100), encoded by GGA_RS07875.
- 10-methyl-undecanoyl-ACP + H+ + Malonyl-[acyl-carrier protein] => 12-methyl-3-oxo-tridecanoyl-ACP + acyl carrier protein + CO2 in the cytoplasm. 10-methyl-undecanoyl-ACPmalonyl-[acyl-carrier-protein] C-acyltransferase (decarboxylating) (EC 2.3.1.41), encoded by GGA_RS07865 and unknown gene.
- 12-methyl-3-oxo-tridecanoyl-ACP + H+ + NADPH <=> 12-methyl-3-hydroxy-tridecanoyl-ACP + NADP+ in the cytoplasm. 12-methyl-3-oxo-tridecanoyl-ACPNADP+ oxidoreductase (EC 1.1.1.100), encoded by GGA_RS07875.
- 10-methyl-dodecanoyl-ACP + H+ + Malonyl-[acyl-carrier protein] => 12-methyl-3-oxo-tetra-decanoyl-ACP + acyl carrier protein + CO2 in the cytoplasm. 10-methyl-dodecanoyl-ACPmalonyl-[acyl-carrier-protein] C-acyltransferase (decarboxylating) (EC 2.3.1.41), encoded by GGA_RS07865 and unknown gene.
- 12-methyl-3-oxo-tetra-decanoyl-ACP + H+ + NADPH <=> 12-methyl-3-hydroxy-tetra-decanoyl-ACP + NADP+ in the cytoplasm. 12-methyl-3-oxo-tetra-decanoyl-ACPNADP+ oxidoreductase (EC 1.1.1.100), encoded by GGA_RS07875.
- 12-methyl-3-hydroxy-tetra-decanoyl-ACP => 12-methyl-trans-tetra-dec-2-enoyl-ACP + H2O in the cytoplasm. 12-methyl-3-hydroxy-tetra-decanoyl-ACP hydro-lyase (EC 4.2.1.59), no gene assigned.
- 12-methyl-trans-tetra-dec-2-enoyl-ACP + H+ + NADH => 12-methyl-tetra-decanoyl-ACP + NAD+ in the cytoplasm. 12-methyl-trans-tetra-dec-2-enoyl-ACPNAD+ oxidoreductase (A-specific) (EC 1.3.1.9), encoded by GGA_RS00960.
- 12-methyl-tetra-decanoyl-ACP + H+ + Malonyl-[acyl-carrier protein] => 14-methyl-3-oxo-hexa-decanoyl-ACP + acyl carrier protein + CO2 in the cytoplasm. 12-methyl-tetra-decanoyl-ACPmalonyl-[acyl-carrier-protein] C-acyltransferase (decarboxylating) (EC 2.3.1.41), encoded by unknown gene and GGA_RS07865.
- 14-methyl-3-oxo-hexa-decanoyl-ACP + H+ + NADPH <=> 14-methyl-3-hydroxy-hexa-decanoyl-ACP + NADP+ in the cytoplasm. 14-methyl-3-oxo-hexa-decanoyl-ACPNADP+ oxidoreductase (EC 1.1.1.100), encoded by GGA_RS07875.
- 14-methyl-3-hydroxy-hexa-decanoyl-ACP => 14-methyl-trans-hexa-dec-2-enoyl-ACP + H2O in the cytoplasm. 14-methyl-3-hydroxy-hexa-decanoyl-ACP hydro-lyase (EC 4.2.1.59), no gene assigned.
- 14-methyl-trans-hexa-dec-2-enoyl-ACP + H+ + NADH => 14-methyl-hexa-decanoyl-ACP + NAD+ in the cytoplasm. 14-methyl-trans-hexa-dec-2-enoyl-ACPNAD+ oxidoreductase (A-specific) (EC 1.3.1.9), encoded by GGA_RS00960.
- 11-methyl-dodecanoyl-ACP + H+ + Malonyl-[acyl-carrier protein] => 13-methyl-3-oxo-tetra-decanoyl-ACP + acyl carrier protein + CO2 in the cytoplasm. 11-methyl-dodecanoyl-ACPmalonyl-[acyl-carrier-protein] C-acyltransferase (decarboxylating) (EC 2.3.1.41), encoded by GGA_RS07865 and unknown gene.
- 13-methyl-3-oxo-tetra-decanoyl-ACP + H+ + NADPH <=> 13-methyl-3-hydroxy-tetra-decanoyl-ACP + NADP+ in the cytoplasm. 13-methyl-3-oxo-tetra-decanoyl-ACPNADP+ oxidoreductase (EC 1.1.1.100), encoded by GGA_RS07875.
- 13-methyl-3-hydroxy-tetra-decanoyl-ACP => 13-methyl-trans-tetra-dec-2-enoyl-ACP + H2O in the cytoplasm. 13-methyl-3-hydroxy-tetra-decanoyl-ACP hydro-lyase (EC 4.2.1.59), no gene assigned.
- 13-methyl-trans-tetra-dec-2-enoyl-ACP + H+ + NADH => 13-methyl-tetra-decanoyl-ACP + NAD+ in the cytoplasm. 13-methyl-trans-tetra-dec-2-enoyl-ACPNAD+ oxidoreductase (A-specific) (EC 1.3.1.9), encoded by GGA_RS00960.
- 13-methyl-tetra-decanoyl-ACP + H+ + Malonyl-[acyl-carrier protein] => 15-methyl-3-oxo-hexa-decanoyl-ACP + acyl carrier protein + CO2 in the cytoplasm. 13-methyl-tetra-decanoyl-ACPmalonyl-[acyl-carrier-protein] C-acyltransferase (decarboxylating) (EC 2.3.1.41), encoded by unknown gene and GGA_RS07865.
- 15-methyl-3-oxo-hexa-decanoyl-ACP + H+ + NADPH <=> 15-methyl-3-hydroxy-hexa-decanoyl-ACP + NADP+ in the cytoplasm. 15-methyl-3-oxo-hexa-decanoyl-ACPNADP+ oxidoreductase (EC 1.1.1.100), encoded by GGA_RS07875.
- 15-methyl-3-hydroxy-hexa-decanoyl-ACP => 15-methyl-trans-hexa-dec-2-enoyl-ACP + H2O in the cytoplasm. 15-methyl-3-hydroxy-hexa-decanoyl-ACP hydro-lyase (EC 4.2.1.59), no gene assigned.
- 15-methyl-trans-hexa-dec-2-enoyl-ACP + H+ + NADH => 15-methyl-hexa-decanoyl-ACP + NAD+ in the cytoplasm. 15-methyl-trans-hexa-dec-2-enoyl-ACPNAD+ oxidoreductase (A-specific) (EC 1.3.1.9), encoded by GGA_RS00960.
- 12-methyl-tridecanoyl-ACP + H+ + Malonyl-[acyl-carrier protein] => 14-methyl-3-oxo-pentadecanoyl-ACP + acyl carrier protein + CO2 in the cytoplasm. 12-methyl-tridecanoyl-ACPmalonyl-[acyl-carrier-protein] C-acyltransferase (decarboxylating) (EC 2.3.1.41), encoded by GGA_RS07865 and unknown gene.
- 14-methyl-3-oxo-pentadecanoyl-ACP + H+ + NADPH <=> 14-methyl-3-hydroxy-pentadecanoyl-ACP + NADP+ in the cytoplasm. 14-methyl-3-oxo-pentadecanoyl-ACPNADP+ oxidoreductase (EC 1.1.1.100), encoded by GGA_RS07875.
- H+ + Malonyl-[acyl-carrier protein] + Myristoyl-ACP (n-C14:0ACP) => 3-Oxohexadecanoyl-[acyl-carrier protein] + acyl carrier protein + CO2 in the cytoplasm. 3-oxoacyl-[acyl-carrier-protein] synthase (n-C16:0) (EC 2.3.1.41), encoded by (GGA_RS07865 and unknown gene) or GGA_RS07235.
- 3-Oxohexadecanoyl-[acyl-carrier protein] + H+ + NADPH <=> R-3-hydroxypalmitoyl-[acyl-carrier protein] + NADP+ in the cytoplasm. 3-oxoacyl-[acyl-carrier-protein] reductase (n-C16:0) (EC 1.1.1.100), encoded by GGA_RS07875.
- H+ + Malonyl-[acyl-carrier protein] + Palmitoyl-ACP (n-C16:0ACP) => 3-Oxooctadecanoyl-[acyl-carrier protein] + acyl carrier protein + CO2 in the cytoplasm. 3-oxoacyl-[acyl-carrier-protein] synthase (n-C18:0) (EC 2.3.1.41), encoded by GGA_RS07865 and unknown gene.
- 3-Oxooctadecanoyl-[acyl-carrier protein] + H+ + NADPH <=> (R)-3-Hydroxyoctadecanoyl-[acyl-carrier protein] + NADP+ in the cytoplasm. 3-oxoacyl-[acyl-carrier-protein] reductase (n-C18:0) (EC 1.1.1.100), encoded by GGA_RS07875.
- 2-methylpropionyl-ACP,isobutyryl-ACP + H+ + Malonyl-[acyl-carrier protein] => 4-methyl-3-oxo-pentanoyl-ACP + acyl carrier protein + CO2 in the cytoplasm. 2-methylpropionyl-ACPmalonyl-[acyl-carrier-protein] C-acyltransferase (decarboxylating) (EC 2.3.1.41), encoded by unknown gene and GGA_RS07865.
- 4-methyl-3-oxo-pentanoyl-ACP + H+ + NADPH <=> 4-methyl-3-hydroxy-pentanoyl-ACP + NADP+ in the cytoplasm. 4-methyl-3-oxo-pentanoyl-ACPNADP+ oxidoreductase (EC 1.1.1.100), encoded by GGA_RS07875.
- 3-methylbutanoyl-ACP,isovaleryl-ACP + H+ + Malonyl-[acyl-carrier protein] => 5-methyl-3-oxo-hexanoyl-ACP + acyl carrier protein + CO2 in the cytoplasm. 3-methylbutanoyl-ACPmalonyl-[acyl-carrier-protein] C-acyltransferase (decarboxylating) (EC 2.3.1.41), encoded by GGA_RS07865 and unknown gene.
- 5-methyl-3-oxo-hexanoyl-ACP + H+ + NADPH <=> 5-methyl-3-hydroxy-hexanoyl-ACP + NADP+ in the cytoplasm. 5-methyl-3-oxo-hexanoyl-ACPNADP+ oxidoreductase (EC 1.1.1.100), encoded by GGA_RS07875.
- 5-methyl-3-hydroxy-hexanoyl-ACP => 5-methyl-trans-hex-2-enoyl-ACP + H2O in the cytoplasm. 5-methyl-3-hydroxy-hexanoyl-ACP hydro-lyase (EC 4.2.1.59), no gene assigned.
- 5-methyl-trans-hex-2-enoyl-ACP + H+ + NADH => 5-methyl-hexanoyl-ACP + NAD+ in the cytoplasm. 5-methyl-trans-hex-2-enoyl-ACPNAD+ oxidoreductase (A-specific) (EC 1.3.1.9), encoded by GGA_RS00960.
- 5-methyl-hexanoyl-ACP + H+ + Malonyl-[acyl-carrier protein] => 7-methyl-3-oxo-octanoyl-ACP + acyl carrier protein + CO2 in the cytoplasm. 5-methyl-hexanoyl-ACPmalonyl-[acyl-carrier-protein] C-acyltransferase (decarboxylating) (EC 2.3.1.41), encoded by GGA_RS07865 and unknown gene.
- 7-methyl-3-oxo-octanoyl-ACP + H+ + NADPH <=> 7-methyl-3-hydroxy-octanoyl-ACP + NADP+ in the cytoplasm. 7-methyl-3-oxo-octanoyl-ACPNADP+ oxidoreductase (EC 1.1.1.100), encoded by GGA_RS07875.
- 7-methyl-3-hydroxy-octanoyl-ACP => 7-methyl-trans-oct-2-enoyl-ACP + H2O in the cytoplasm. 7-methyl-3-hydroxy-octanoyl-ACP hydro-lyase (EC 4.2.1.59), no gene assigned.
- 7-methyl-trans-oct-2-enoyl-ACP + H+ + NADH => 7-methyl-octanoyl-ACP + NAD+ in the cytoplasm. 7-methyl-trans-oct-2-enoyl-ACPNAD+ oxidoreductase (A-specific) (EC 1.3.1.9), encoded by GGA_RS00960.
- 7-methyl-octanoyl-ACP + H+ + Malonyl-[acyl-carrier protein] => 9-methyl-3-oxo-decanoyl-ACP + acyl carrier protein + CO2 in the cytoplasm. 7-methyl-octanoyl-ACPmalonyl-[acyl-carrier-protein] C-acyltransferase (decarboxylating) (EC 2.3.1.41), encoded by unknown gene and GGA_RS07865.
- 9-methyl-3-oxo-decanoyl-ACP + H+ + NADPH <=> 9-methyl-3-hydroxy-decanoyl-ACP + NADP+ in the cytoplasm. 9-methyl-3-oxo-decanoyl-ACPNADP+ oxidoreductase (EC 1.1.1.100), encoded by GGA_RS07875.
- 9-methyl-3-hydroxy-decanoyl-ACP => 9-methyl-trans-dec-2-enoyl-ACP + H2O in the cytoplasm. 9-methyl-3-hydroxy-decanoyl-ACP hydro-lyase (EC 4.2.1.59), no gene assigned.
- 9-methyl-trans-dec-2-enoyl-ACP + H+ + NADH => 9-methyl-decanoyl-ACP + NAD+ in the cytoplasm. 9-methyl-trans-dec-2-enoyl-ACPNAD+ oxidoreductase (A-specific) (EC 1.3.1.9), encoded by GGA_RS00960.
- 9-methyl-decanoyl-ACP + H+ + Malonyl-[acyl-carrier protein] => 11-methyl-3-oxo-dodecanoyl-ACP + acyl carrier protein + CO2 in the cytoplasm. 9-methyl-decanoyl-ACPmalonyl-[acyl-carrier-protein] C-acyltransferase (decarboxylating) (EC 2.3.1.41), encoded by GGA_RS07865 and unknown gene.
- 11-methyl-3-oxo-dodecanoyl-ACP + H+ + NADPH <=> 11-methyl-3-hydroxy-dodecanoyl-ACP + NADP+ in the cytoplasm. 11-methyl-3-oxo-dodecanoyl-ACPNADP+ oxidoreductase (EC 1.1.1.100), encoded by GGA_RS07875.
- 11-methyl-3-hydroxy-dodecanoyl-ACP => 11-methyl-trans-dodec-2-enoyl-ACP + H2O in the cytoplasm. 11-methyl-3-hydroxy-dodecanoyl-ACP hydro-lyase (EC 4.2.1.59), no gene assigned.
- 11-methyl-trans-dodec-2-enoyl-ACP + H+ + NADH => 11-methyl-dodecanoyl-ACP + NAD+ in the cytoplasm. 11-methyl-trans-dodec-2-enoyl-ACPNAD+ oxidoreductase (A-specific) (EC 1.3.1.9), encoded by GGA_RS00960.
- 2-methylbutanoyl-ACP,2-methylbutyryl-ACP + H+ + Malonyl-[acyl-carrier protein] => 4-methyl-3-oxo-hexanoyl-ACP + acyl carrier protein + CO2 in the cytoplasm. 4-methyl-3-oxo-hexanoyl-ACPmalonyl-[acyl-carrier-protein] C-acyltransferase (decarboxylating) (EC 2.3.1.41), encoded by GGA_RS07865 and unknown gene.
- 4-methyl-3-oxo-hexanoyl-ACP + H+ + NADPH <=> 4-methyl-3-hydroxy-hexanoyl-ACP + NADP+ in the cytoplasm. 4-methyl-3-oxo-hexanoyl-ACPNADP+ oxidoreductase (EC 1.1.1.100), encoded by GGA_RS07875.
- 4-methyl-3-hydroxy-hexanoyl-ACP => 4-methyl-trans-hex-2-enoyl-ACP + H2O in the cytoplasm. 4-methyl-3-hydroxy-hexanoyl-ACP hydro-lyase (EC 4.2.1.59), no gene assigned.
- 4-methyl-trans-hex-2-enoyl-ACP + H+ + NADH => 4-methyl-hexanoyl-ACP + NAD+ in the cytoplasm. 4-methyl-trans-hex-2-enoyl-ACPNAD+ oxidoreductase (A-specific) (EC 1.3.1.9), encoded by GGA_RS00960.
- 4-methyl-hexanoyl-ACP + H+ + Malonyl-[acyl-carrier protein] => 6-methyl-3-oxo-octanoyl-ACP + acyl carrier protein + CO2 in the cytoplasm. 4-methyl-hexanoyl-ACPmalonyl-[acyl-carrier-protein] C-acyltransferase (decarboxylating) (EC 2.3.1.41), encoded by unknown gene and GGA_RS07865.
- 6-methyl-3-oxo-octanoyl-ACP + H+ + NADPH <=> 6-methyl-3-hydroxy-octanoyl-ACP + NADP+ in the cytoplasm. 6-methyl-3-oxo-octanoyl-ACPNADP+ oxidoreductase (EC 1.1.1.100), encoded by GGA_RS07875.
- 6-methyl-3-hydroxy-octanoyl-ACP => 6-methyl-trans-oct-2-enoyl-ACP + H2O in the cytoplasm. 6-methyl-3-hydroxy-octanoyl-ACP hydro-lyase (EC 4.2.1.59), no gene assigned.
- 6-methyl-trans-oct-2-enoyl-ACP + H+ + NADH => 6-methyl-octanoyl-ACP + NAD+ in the cytoplasm. 6-methyl-trans-oct-2-enoyl-ACPNAD+ oxidoreductase (A-specific) (EC 1.3.1.9), encoded by GGA_RS00960.
- 6-methyl-octanoyl-ACP + H+ + Malonyl-[acyl-carrier protein] => 8-methyl-3-oxo-decanoyl-ACP + acyl carrier protein + CO2 in the cytoplasm. 6-methyl-octanoyl-ACPmalonyl-[acyl-carrier-protein] C-acyltransferase (decarboxylating) (EC 2.3.1.41), encoded by unknown gene and GGA_RS07865.
- 8-methyl-3-oxo-decanoyl-ACP + H+ + NADPH <=> 8-methyl-3-hydroxy-decanoyl-ACP + NADP+ in the cytoplasm. 8-methyl-3-oxo-decanoyl-ACPNADP+ oxidoreductase (EC 1.1.1.100), encoded by GGA_RS07875.
- 8-methyl-3-hydroxy-decanoyl-ACP => 8-methyl-trans-dec-2-enoyl-ACP + H2O in the cytoplasm. 8-methyl-3-hydroxy-decanoyl-ACP hydro-lyase (EC 4.2.1.59), no gene assigned.
- 8-methyl-trans-dec-2-enoyl-ACP + H+ + NADH => 8-methyl-decanoyl-ACP + NAD+ in the cytoplasm. 8-methyl-trans-dec-2-enoyl-ACPNAD+ oxidoreductase (A-specific) (EC 1.3.1.9), encoded by GGA_RS00960.
- 8-methyl-decanoyl-ACP + H+ + Malonyl-[acyl-carrier protein] => 10-methyl-3-oxo-dodecanoyl-ACP + acyl carrier protein + CO2 in the cytoplasm. 8-methyl-decanoyl-ACPmalonyl-[acyl-carrier-protein] C-acyltransferase (decarboxylating) (EC 2.3.1.41), encoded by unknown gene and GGA_RS07865.
- 10-methyl-3-oxo-dodecanoyl-ACP + H+ + NADPH <=> 10-methyl-3-hydroxy-dodecanoyl-ACP + NADP+ in the cytoplasm. 10-methyl-3-oxo-dodecanoyl-ACPNADP+ oxidoreductase (EC 1.1.1.100), encoded by GGA_RS07875.
- 10-methyl-3-hydroxy-dodecanoyl-ACP => 10-methyl-trans-dodec-2-enoyl-ACP + H2O in the cytoplasm. 10-methyl-3-hydroxy-dodecanoyl-ACP hydro-lyase (EC 4.2.1.59), no gene assigned.
- 10-methyl-trans-dodec-2-enoyl-ACP + H+ + NADH => 10-methyl-dodecanoyl-ACP + NAD+ in the cytoplasm. 10-methyl-trans-dodec-2-enoyl-ACPNAD+ oxidoreductase (A-specific) (EC 1.3.1.9), encoded by GGA_RS00960.
- 4-methyl-pentanoyl-ACP + H+ + Malonyl-[acyl-carrier protein] => 6-methyl-3-oxo-heptanoyl-ACP + acyl carrier protein + CO2 in the cytoplasm. 4-methyl-pentanoyl-ACPmalonyl-[acyl-carrier-protein] C-acyltransferase (decarboxylating) (EC 2.3.1.41), encoded by unknown gene and GGA_RS07865.
- 6-methyl-3-oxo-heptanoyl-ACP + H+ + NADPH <=> 6-methyl-3-hydroxy-heptanoyl-ACP + NADP+ in the cytoplasm. 6-methyl-3-oxo-heptanoyl-ACPNADP+ oxidoreductase (EC 1.1.1.100), encoded by GGA_RS07875.
- Butyryl-ACP (n-C4:0ACP) + H+ + Malonyl-[acyl-carrier protein] => 3-Oxohexanoyl-[acyl-carrier protein] + acyl carrier protein + CO2 in the cytoplasm. 3-oxoacyl-[acyl-carrier-protein] synthase (n-C6:0) (EC 2.3.1.41), encoded by (unknown gene and GGA_RS07865) or GGA_RS07235.
- 3-Oxohexanoyl-[acyl-carrier protein] + H+ + NADPH <=> (R)-3-Hydroxyhexanoyl-[acyl-carrier protein] + NADP+ in the cytoplasm. 3-oxoacyl-[acyl-carrier-protein] reductase (n-C6:0) (EC 1.1.1.100), encoded by GGA_RS07875.
- 6-methyl-heptanoyl-ACP + H+ + Malonyl-[acyl-carrier protein] => 8-methyl-3-oxo-nonanoyl-ACP + acyl carrier protein + CO2 in the cytoplasm. 6-methyl-heptanoyl-ACPmalonyl-[acyl-carrier-protein] C-acyltransferase (decarboxylating) (EC 2.3.1.41), encoded by unknown gene and GGA_RS07865.
- 8-methyl-3-oxo-nonanoyl-ACP + H+ + NADPH <=> 8-methyl-3-hydroxy-nonanoyl-ACP + NADP+ in the cytoplasm. 8-methyl-3-oxo-nonanoyl-ACPNADP+ oxidoreductase (EC 1.1.1.100), encoded by GGA_RS07875.
- H+ + Hexanoyl-ACP (n-C6:0ACP) + Malonyl-[acyl-carrier protein] => 3-Oxooctanoyl-[acyl-carrier protein] + acyl carrier protein + CO2 in the cytoplasm. 3-oxoacyl-[acyl-carrier-protein] synthase (n-C8:0) (EC 2.3.1.41), encoded by (unknown gene and GGA_RS07865) or GGA_RS07235.
- 3-Oxooctanoyl-[acyl-carrier protein] + H+ + NADPH <=> (R)-3-Hydroxyoctanoyl-[acyl-carrier protein] + NADP+ in the cytoplasm. 3-oxoacyl-[acyl-carrier-protein] reductase (n-C8:0) (EC 1.1.1.100), encoded by GGA_RS07875.
- 8-methyl-nonanoyl-ACP + H+ + Malonyl-[acyl-carrier protein] => 10-methyl-3-oxo-undecanoyl-ACP + acyl carrier protein + CO2 in the cytoplasm. 8-methyl-nonanoyl-ACPmalonyl-[acyl-carrier-protein] C-acyltransferase (decarboxylating) (EC 2.3.1.41), encoded by unknown gene and GGA_RS07865.
- 10-methyl-3-oxo-undecanoyl-ACP + H+ + NADPH <=> 10-methyl-3-hydroxy-undecanoyl-ACP + NADP+ in the cytoplasm. 10-methyl-3-oxo-undecanoyl-ACPNADP+ oxidoreductase (EC 1.1.1.100), encoded by GGA_RS07875.
- Acetyl-ACP + H+ + Malonyl-[acyl-carrier protein] => acyl carrier protein + Acetoacetyl-ACP + CO2 in the cytoplasm. beta-ketoacyl-ACP synthase (EC 2.3.1.41), encoded by (GGA_RS07865 and unknown gene) or GGA_RS07235.
- Acetoacetyl-ACP + H+ + NADPH <=> (3R)-3-Hydroxyacyl-[acyl-carrier protein] + NADP+ in the cytoplasm. 3-oxoacyl-[acyl-carrier-protein] reductase (n-C4:0) (EC 1.1.1.100), encoded by GGA_RS07875.
- 10-methyl-trans-undec-2-enoyl-ACP + H+ + NADH => 10-methyl-undecanoyl-ACP + NAD+ in the cytoplasm. 10-methyl-trans-undec-2-enoyl-ACPNAD+ oxidoreductase (A-specific) (EC 1.3.1.9), encoded by GGA_RS00960.
- H+ + NADH + trans-Dodec-2-enoyl-[acyl-carrier protein] => Dodecanoyl-ACP (n-C12:0ACP) + NAD+ in the cytoplasm. enoyl-[acyl-carrier-protein] reductase (NADH) (n-C12:0) (EC 1.3.1.9), encoded by GGA_RS00960.
- 12-methyl-trans-tridec-2-enoyl-ACP + H+ + NADH => 12-methyl-tridecanoyl-ACP + NAD+ in the cytoplasm. 12-methyl-trans-tridec-2-enoyl-ACPNAD+ oxidoreductase (A-specific) (EC 1.3.1.9), encoded by GGA_RS00960.
- H+ + NADH + trans-Tetradec-2-enoyl-[acyl-carrier protein] => Myristoyl-ACP (n-C14:0ACP) + NAD+ in the cytoplasm. enoyl-[acyl-carrier-protein] reductase (NADH) (n-C14:0) (EC 1.3.1.9), encoded by GGA_RS00960.
- 14-methyl-trans-pentadec-2-enoyl-ACP + H+ + NADH => 14-methyl-pentadecanoyl-ACP + NAD+ in the cytoplasm. 14-methyl-trans-pentadec-2-enoyl-ACPNAD+ oxidoreductase (A-specific) (EC 1.3.1.9), encoded by GGA_RS00960.
- H+ + NADH + trans-Hexadec-2-enoyl-[acyl-carrier protein] => NAD+ + Palmitoyl-ACP (n-C16:0ACP) in the cytoplasm. enoyl-[acyl-carrier-protein] reductase (NADH) (n-C16:0) (EC 1.3.1.9), encoded by GGA_RS00960.
- H+ + NADH + trans-octadec-2-enoyl-[acyl-carrier protein] => NAD+ + Octadecanoyl-ACP (n-C18:0ACP) in the cytoplasm. enoyl-[acyl-carrier-protein] reductase (NADH) (n-C18:0) (EC 1.3.1.9), encoded by GGA_RS00960.
- But-2-enoyl-[acyl-carrier protein] + H+ + NADH => Butyryl-ACP (n-C4:0ACP) + NAD+ in the cytoplasm. enoyl-[acyl-carrier-protein] reductase (NADH) (n-C4:0) (EC 1.3.1.9), encoded by GGA_RS00960.
- 4-methyl-trans-pent-2-enoyl-ACP + H+ + NADH => 4-methyl-pentanoyl-ACP + NAD+ in the cytoplasm. 4-methyl-trans-pent-2-enoyl-ACPNAD+ oxidoreductase (A-specific) (EC 1.3.1.9), encoded by GGA_RS00960.
- H+ + NADH + trans-Hex-2-enoyl-[acyl-carrier protein] => Hexanoyl-ACP (n-C6:0ACP) + NAD+ in the cytoplasm. enoyl-[acyl-carrier-protein] reductase (NADH) (n-C6:0) (EC 1.3.1.9), encoded by GGA_RS00960.
- 6-methyl-trans-hept-2-enoyl-ACP + H+ + NADH => 6-methyl-heptanoyl-ACP + NAD+ in the cytoplasm. 6-methyl-trans-hept-2-enoyl-ACPNAD+ oxidoreductase (A-specific) (EC 1.3.1.9), encoded by GGA_RS00960.
- H+ + NADH + trans-Oct-2-enoyl-[acyl-carrier protein] => NAD+ + Octanoyl-ACP (n-C8:0ACP) in the cytoplasm. enoyl-[acyl-carrier-protein] reductase (NADH) (n-C8:0) (EC 1.3.1.9), encoded by GGA_RS00960.
- 8-methyl-trans-non-2-enoyl-ACP + H+ + NADH => 8-methyl-nonanoyl-ACP + NAD+ in the cytoplasm. 8-methyl-trans-non-2-enoyl-ACPNAD+ oxidoreductase (A-specific) (EC 1.3.1.9), encoded by GGA_RS00960.
- ATP + CoA + tetradecanoate (n-C14:0) => AMP + Diphosphate + Tetradecanoyl-CoA (n-C14:0CoA) in the cytoplasm. Fatty-Acid- Coenzyme A Ligase (Tetradecanoate) (EC 6.2.1.3), encoded by WP_005634936.1 or GGA_RS03690 or WP_005633972.1 or GGA_RS06060.
- ATP + CoA + Hexadecanoate (n-C16:0) => AMP + Palmitoyl-CoA (n-C16:0CoA) + Diphosphate in the cytoplasm. C160 Fatty Acid Activation (EC 6.2.1.3), encoded by WP_005633972.1 or GGA_RS06060 or GGA_RS03690 or WP_005634936.1.
- ATP + CoA + Hexadecenoate (n-C16:1) <=> AMP + Hexadecenoyl-CoA (n-C16:1CoA) + Diphosphate in the cytoplasm. Fatty-Acid- Coenzyme A Ligase (Hexadecenoate), encoded by GGA_RS06060 or WP_005633972.1 or GGA_RS03690 or WP_005634936.1.
- ATP + CoA + octadecanoate (n-C18:0) => AMP + Diphosphate + Stearoyl-CoA (n-C18:0CoA) in the cytoplasm. C180 Fatty Acid Activation (EC 6.2.1.3), encoded by GGA_RS03690 or WP_005634936.1 or GGA_RS06060 or WP_005633972.1.
- ATP + CoA + octadecenoate (n-C18:1) => AMP + Octadecenoyl-CoA (n-C18:1CoA) + Diphosphate in the cytoplasm. C181 Fatty Acid Activation (EC 6.2.1.3), encoded by GGA_RS03690 or WP_005634936.1 or WP_005633972.1 or GGA_RS06060.
- ATP + CoA + Fatty acid (Anteiso-C15:0) <=> fa4coa,Anteiso-C15:0 CoA Anteisopentadecanoyl-CoA + AMP + Diphosphate in the cytoplasm. fatty-acid--CoA ligase (ANTEISO15) (EC 6.2.1.3), encoded by GGA_RS03690 or WP_005634936.1 or WP_005633972.1 or GGA_RS06060.
- ATP + CoA + Fatty acid (Anteiso-C17:0) <=> fa12coa,Anteiso-C17:0 CoA Anteisoheptadecanoyl-CoA + AMP + Diphosphate in the cytoplasm. fatty-acid--CoA ligase (ANTEISO17) (EC 6.2.1.3), encoded by WP_005633972.1 or GGA_RS06060 or WP_005634936.1 or GGA_RS03690.
- ATP + CoA + Fatty acid (Iso-C14:0) <=> AMP + fa1coa,Iso-C14:0 CoA Isotetradecanoyl-CoA + Diphosphate in the cytoplasm. fatty-acid--CoA ligase (ISO14) (EC 6.2.1.3), encoded by WP_005633972.1 or GGA_RS06060 or WP_005634936.1 or GGA_RS03690.
- ATP + CoA + Fatty acid (Iso-C15:0) <=> AMP + fa3coa,Iso-C15:0 CoA Isopentadecanoyl-CoA + Diphosphate in the cytoplasm. fatty-acid--CoA ligase (ISO15) (EC 6.2.1.3), encoded by WP_005634936.1 or GGA_RS03690 or GGA_RS06060 or WP_005633972.1.
- ATP + CoA + Fatty acid (iso-C16:0) <=> AMP + fa6coa,Iso-C16:0 CoA Isohexadecanoyl-CoA + Diphosphate in the cytoplasm. fatty-acid--CoA ligase (ISO16) (EC 6.2.1.3), encoded by WP_005633972.1 or GGA_RS06060 or WP_005634936.1 or GGA_RS03690.
- ATP + CoA + Fatty acid (Iso-C17:0) <=> AMP + fa11coa, Iso-C17:0 CoA Isoheptadecanoyl-CoA + Diphosphate in the cytoplasm. fatty-acid--CoA ligase (ISO17) (EC 6.2.1.3), encoded by WP_005634936.1 or GGA_RS03690 or GGA_RS06060 or WP_005633972.1.

Genes: GGA_RS07875, GGA_RS07865, GGA_RS07235, GGA_RS00960, WP_005634936.1, GGA_RS03690, WP_005633972.1, GGA_RS06060

Subsystem: Fatty acid synthesis